EMBL GEMs Oligella urethralis DSM 7531: Fatty acid activation
Organism: Oligella urethralis DSM 7531
3 reactions and 3 genes.
The model file names no subsystems; reactions are grouped by the subsystem or pathway that their identifiers have in BiGG, VMH, KEGG or MetaCyc, so a group may be only a fragment of its pathway.

1. Fatty acid  CoA ligase  hexadecanoate, EC 6.2.1.3
   ATP + CoA + Hexadecanoate (n-C16:0) => AMP + Palmitoyl-CoA (n-C16:0CoA) + Diphosphate  (cytosol)
   Genes: DYH35_RS00240 [WP_018025371_1] or DYH35_RS00775 [WP_018025477_1] or DYH35_RS10230 [WP_018026690_1]

2. Fatty acid  CoA ligase  hexadecenoate
   ATP + CoA + Hexadecenoate (n-C16:1) => AMP + Hexadecenoyl-CoA (n-C16:1CoA) + Diphosphate  (cytosol)
   Genes: DYH35_RS00240 [WP_018025371_1] or DYH35_RS10230 [WP_018026690_1]

3. Fatty acid  CoA ligase  octadecenoate
   ATP + CoA + Octadecenoate (n-C18:1) => AMP + Octadecenoyl-CoA (n-C18:1CoA) + Diphosphate  (cytosol)
   Genes: DYH35_RS00240 [WP_018025371_1] or DYH35_RS10230 [WP_018026690_1]